clo.ace.001 (qks1lver/mass): Pantothenate and CoA biosynthesis
Organism: Clostridium acetobutylicum ATCC 824
13 reactions and 12 genes.

1. acetolactate synthase (R00006), EC 2.2.1.6
   2 Pyruvate + H+ => CO2 + 2-Acetolactate  (cytoplasm)
   Genes: CAC3169|CAC3176|CAC3652

2. ketol-acid reductoisomerase (R03051), EC 1.1.1.86
   H+ + NADPH + 2-Acetolactate <=> NADP+ + 2,3-Dihydroxy-3-methylbutanoate  (cytoplasm)
   Genes: CAC0091

3. dihydroxy-acid dehydratase (R01209), EC 4.2.1.9
   2,3-Dihydroxy-3-methylbutanoate => H2O + 3-Methyl-2-oxobutanoic acid  (cytoplasm)
   Genes: CAC3170|CAC3604

4. leucine transaminase|branched-chain-amino-acid transaminase (R01214), EC 2.6.1.6, 2.6.1.42
   2-Oxoglutarate + L-Valine <=> 0.04 H+ + L-Glutamate + 3-Methyl-2-oxobutanoic acid  (cytoplasm)
   Genes: CAC1479

5. 3-methyl-2-oxobutanoate hydroxymethyltransferase (R01226), EC 2.1.2.11
   H2O + 5,10-Methylenetetrahydrofolate + 3-Methyl-2-oxobutanoic acid <=> Tetrahydrofolate + 2-Dehydropantoate  (cytoplasm)
   Genes: CAC2914

6. 2-dehydropantoate 2-reductase (R02472), EC 1.1.1.169
   H+ + NADPH + 2-Dehydropantoate => NADP+ + (R)-Pantoate  (cytoplasm)
   Genes: CAC2937

7. pantothenate kinase (R03018), EC 2.7.1.33
   ATP + Pantothenate => ADP + 0.6 H+ + D-4'-Phosphopantothenate  (cytoplasm)
   Genes: Unassigned

8. phosphopantothenate---cysteine ligase (R04233), EC 6.3.2.5
   0.46 H+ + L-Cysteine + CTP + D-4'-Phosphopantothenate => Orthophosphate + CDP + (R)-4'-Phosphopantothenoyl-L-cysteine  (cytoplasm)
   Genes: CAC1720

9. phosphopantothenoylcysteine decarboxylase (R03269), EC 4.1.1.36
   H+ + (R)-4'-Phosphopantothenoyl-L-cysteine => CO2 + Pantetheine 4'-phosphate  (cytoplasm)
   Genes: CAC1720

10. [acyl-carrier-protein] phosphodiesterase (R01623), EC 3.1.4.14
   H2O + Acyl-carrier protein <=> Pantetheine 4'-phosphate + Apo-[acyl-carrier-protein]  (cytoplasm)
   Genes: CAC0604|CAC3421

11. holo-[acyl-carrier-protein] synthase (R01625), EC 2.7.8.7
   CoA + Apo-[acyl-carrier-protein] <=> Adenosine 3',5'-bisphosphate + Acyl-carrier protein  (cytoplasm)
   Genes: CAC0489

12. pantetheine-phosphate adenylyltransferase (R03035), EC 2.7.7.3
   ATP + 0.23 H+ + Pantetheine 4'-phosphate <=> Diphosphate + Dephospho-CoA  (cytoplasm)
   Genes: CAC1738

13. dephospho-CoA kinase (R00130), EC 2.7.1.24
   ATP + Dephospho-CoA => ADP + 0.91 H+ + CoA  (cytoplasm)
   Genes: CAC1099